Clostridium difficile 630 (csbl/Jenior_CdifficileGENRE_2021): Alanine, aspartate and glutamate metabolism
Organism: Clostridioides difficile 630
15 reactions and 23 genes.
The model file names no subsystems; reactions are grouped by the subsystem or pathway that their identifiers have in BiGG, VMH, KEGG or MetaCyc, so a group may be only a fragment of its pathway.

- H2O + N-Acetyl-L-aspartate <-> Acetate + L-Aspartate in the cytosol. N-Acetyl-L-aspartate amidohydrolase (EC 3.5.1.15), encoded by 272563_._8_._peg_._1472.
- H2O + ATP + L-Aspartate + L-Glutamine -> PPi + AMP + L-Glutamate + 2 H+ + L-Asparagine in the cytosol. L-aspartate:L-glutamine amido-ligase (AMP-forming) (EC 6.3.5.4), encoded by 272563_._8_._peg_._411.
- L-Glutamine + D-fructose-6-phosphate <-> L-Glutamate + D-Glucosamine phosphate in the cytosol. L-glutamine:D-fructose-6-phosphate isomerase (deaminating) (EC 2.6.1.16), encoded by 272563_._8_._peg_._1406.
- H2O + NAD + L-Glutamate <-> NADH + NH3 + 2-Oxoglutarate + H+ in the cytosol. L-Glutamate:NAD+ oxidoreductase (deaminating) (EC 1.4.1.2, 1.4.1.3, 1.4.1.4), encoded by 272563_._8_._peg_._198.
- 2-Oxoglutarate + L-Aspartate <-> L-Glutamate + Oxaloacetate in the cytosol. L-Aspartate:2-oxoglutarate aminotransferase (EC 2.6.1.1), encoded by 272563_._8_._peg_._1124 or 272563_._8_._peg_._122 or 272563_._8_._peg_._1479 or 272563_._8_._peg_._2369 or 272563_._8_._peg_._2400 or 272563_._8_._peg_._2499 or 272563_._8_._peg_._2606 or 272563_._8_._peg_._2955 or 272563_._8_._peg_._3510 or 272563_._8_._peg_._3606.
- ATP + NH3 + L-Glutamate -> ADP + Phosphate + L-Glutamine + H+ in the cytosol. L-Glutamate:ammonia ligase (ADP-forming) (EC 6.3.1.2), encoded by 272563_._8_._peg_._1411.
- H2O + L-Glutamine -> NH3 + L-Glutamate in the cytosol. L-Glutamine amidohydrolase (EC 3.5.1.2, 3.5.1.38, 6.3.5.4), encoded by 272563_._8_._peg_._585.
- L-Glutamate + H+ -> CO2 + GABA in the cytosol. L-glutamate 1-carboxy-lyase (4-aminobutanoate-forming) (EC 4.1.1.15), encoded by 272563_._8_._peg_._927.
- NADP + 2 L-Glutamate <-> NADPH + 2-Oxoglutarate + L-Glutamine + H+ in the cytosol. L-Glutamate:NADP+ oxidoreductase (transaminating) (EC 1.4.1.13), encoded by 272563_._8_._peg_._866.
- H2O + L-Asparagine -> NH3 + L-Aspartate in the cytosol. L-Asparagine amidohydrolase (EC 3.5.1.1, 3.5.1.38), encoded by 272563_._8_._peg_._2638.
- ATP + NH3 + L-Aspartate -> PPi + AMP + 2 H+ + L-Asparagine in the cytosol. L-Aspartate:ammonia ligase (AMP-forming) (EC 6.3.1.1, 6.3.5.4), encoded by 272563_._8_._peg_._2820.
- ATP + L-Aspartate + Citrulline -> PPi + AMP + 2 H+ + L-Argininosuccinate in the cytosol. L-Citrulline:L-aspartate ligase (AMP-forming) (EC 6.3.4.5), encoded by 272563_._8_._peg_._1873.
- L-Argininosuccinate <-> L-Arginine + Fumarate in the cytosol. 2-(Nomega-L-arginino)succinate arginine-lyase (fumarate-forming) (EC 4.3.2.1), encoded by 272563_._8_._peg_._2622.
- H2O + 2 H+ + N-Carbamoyl-L-aspartate <-> CO2 + NH3 + L-Aspartate in the cytosol. N-Carbamoyl-L-aspartate amidohydrolase (EC 3.5.1.7), no gene assigned.
- L-Alanine + Glyoxalate <-> Pyruvate + Glycine in the cytosol. L-Alanine:glyoxylate aminotransferase (EC 2.6.1.44), encoded by 272563_._8_._peg_._1045.

Genes: 272563_._8_._peg_._411, 272563_._8_._peg_._2622, 272563_._8_._peg_._1472, 272563_._8_._peg_._2820, 272563_._8_._peg_._1045, 272563_._8_._peg_._1406, 272563_._8_._peg_._198, 272563_._8_._peg_._1411, 272563_._8_._peg_._585, 272563_._8_._peg_._1124, 272563_._8_._peg_._122, 272563_._8_._peg_._1479, 272563_._8_._peg_._2369, 272563_._8_._peg_._2400, 272563_._8_._peg_._2499, 272563_._8_._peg_._2606, 272563_._8_._peg_._2955, 272563_._8_._peg_._3510, 272563_._8_._peg_._3606, 272563_._8_._peg_._927, 272563_._8_._peg_._1873, 272563_._8_._peg_._866, 272563_._8_._peg_._2638